One subsystem of AGORA2 Prevotella denticola F0289, a genome-scale metabolic model of Prevotella denticola F0289, version 2.01: 4 reactions and 4 genes.
Reactions are grouped by the subsystem they have in other AGORA2 strains.

reaction | equation | compartment | EC | gene rule | PMID
anthranilate synthase | chorismate + L-glutamine -> anthranilate + L-glutamate + H+ + Pyruvate | cytoplasm | 4.1.3.27 | 767031.3.1195_2.peg | -
tryptophan transaminase | 2-Oxoglutarate + L-tryptophan <-> L-glutamate + Indolepyruvate | cytoplasm | 2.6.1.27 | 767031.3.peg.2340 | -
anthranilate synthase 2 | chorismate + Ammonium -> anthranilate + H2O + H+ + Pyruvate | cytoplasm | 4.1.3.27 | 767031.3.peg.1195 | -
phosphoribosylanthranilate isomerase | N-(5-Phospho-D-ribosyl)anthranilate <-> 1-(2-Carboxyphenylamino)-1-deoxy-D-ribulose 5-phosphate | cytoplasm | 5.3.1.24 | 767031.3.1194_6.peg | -

Subsystem: Tryptophan metabolism